Vitamin B6 metabolism - Labrenzia sp. CP4
KEGG pathway lap00750
Organism: Labrenzia sp. CP4 (Prokaryotes > Bacteria > Alphaproteobacteria > Labrenzia)
Derived from the reference map by orthology, which does not show that the pathway is active here.
Only part of this genome's gene assignments is listed here.
Class: Metabolism > Metabolism of cofactors and vitamins

Pyridoxal phosphate biosynthesis, erythrose-4P => pyridoxal-P (module M00124, partly present)
(1) D-Erythrose 4-phosphate <=> 4-Phospho-D-erythronate. Reaction R01825.
(2) 4-Phospho-D-erythronate <=> 2-Oxo-3-hydroxy-4-phosphobutanoate. Reaction R04210.
(3) 2-Oxo-3-hydroxy-4-phosphobutanoate <=> O-Phospho-4-hydroxy-L-threonine. O-Phospho-4-hydroxy-L-threonine + 2-Oxoglutarate <=> 2-Oxo-3-hydroxy-4-phosphobutanoate + L-Glutamate (R05085, EC 2.6.1.52). Catalysed by phosphoserine aminotransferase: ACP90_04915.
(4) O-Phospho-4-hydroxy-L-threonine => 2-Amino-3-oxo-4-phosphonooxybutyrate. O-Phospho-4-hydroxy-L-threonine + NAD+ <=> 2-Amino-3-oxo-4-phosphonooxybutyrate + NADH + H+ (R05681, EC 1.1.1.262). Catalysed by 4-hydroxythreonine-4-phosphate dehydrogenase: ACP90_11020, pdxA (ACP90_17210).
(5) 2-Amino-3-oxo-4-phosphonooxybutyrate => 3-Amino-2-oxopropyl phosphate. 2-Amino-3-oxo-4-phosphonooxybutyrate <=> 3-Amino-2-oxopropyl phosphate + CO2 (R07406, EC 1.1.1.262). Catalysed by 4-hydroxythreonine-4-phosphate dehydrogenase: ACP90_11020, pdxA.
(6) 3-Amino-2-oxopropyl phosphate => Pyridoxine phosphate. 3-Amino-2-oxopropyl phosphate + 1-Deoxy-D-xylulose 5-phosphate <=> Pyridoxine phosphate + Orthophosphate + 2 H2O (R05838, EC 2.6.99.2). Catalysed by pyridoxine 5-phosphate synthase: ACP90_09735.
(7) Pyridoxine phosphate => Pyridoxal phosphate. Pyridoxine phosphate + Oxygen <=> Hydrogen peroxide + Pyridoxal phosphate (R00278, EC 1.4.3.5). Catalysed by pyridoxamine 5'-phosphate oxidase: ACP90_22000.

Further reactions
O-Phospho-4-hydroxy-L-threonine => 4-Hydroxy-L-threonine. O-Phospho-4-hydroxy-L-threonine + H2O <=> 4-Hydroxy-L-threonine + Orthophosphate (R05086, EC 4.2.3.1). Catalysed by threonine synthase: ACP90_22930.
Pyridoxal => Pyridoxal phosphate. ATP + Pyridoxal <=> ADP + Pyridoxal phosphate (R00174, EC 2.7.1.35). Catalysed by pyridoxine kinase: ACP90_02355.
Pyridoxine <=> Pyridoxal. Pyridoxine + Oxygen <=> Pyridoxal + Hydrogen peroxide (R01711, EC 1.4.3.5). Catalysed by pyridoxamine 5'-phosphate oxidase: ACP90_22000.
Pyridoxine => Pyridoxine phosphate. ATP + Pyridoxine <=> ADP + Pyridoxine phosphate (R01909, EC 2.7.1.35). Catalysed by pyridoxine kinase: ACP90_02355.
Pyridoxamine phosphate => Pyridoxal phosphate. Pyridoxamine phosphate + H2O + Oxygen <=> Pyridoxal phosphate + Ammonia + Hydrogen peroxide (R00277, EC 1.4.3.5). Catalysed by pyridoxamine 5'-phosphate oxidase: ACP90_22000.
Pyridoxamine <=> Pyridoxal. Pyridoxamine + H2O + Oxygen <=> Pyridoxal + Ammonia + Hydrogen peroxide (R01710, EC 1.4.3.5). Catalysed by pyridoxamine 5'-phosphate oxidase: ACP90_22000.
Pyridoxamine => Pyridoxamine phosphate. ATP + Pyridoxamine <=> ADP + Pyridoxamine phosphate (R02493, EC 2.7.1.35). Catalysed by pyridoxine kinase: ACP90_02355.
